2026098.4 (emmamglass/Gardnerella_Pangenome): Tyrosine metabolism
Organism: Bifidobacteriaceae bacterium NR026
5 reactions and 4 genes.
The model file names no subsystems; reactions are grouped by the subsystem or pathway that their identifiers have in BiGG, VMH, KEGG or MetaCyc, so a group may be only a fragment of its pathway.
The model names genes by KEGG entries, such as gvh:HMPREF9231_0240. These are probably homologs, not this organism's own genes.

1. 3,4-Dihydroxyphenylglycolaldehyde Reductase, EC 1.1.1.1
   3,4-Dihydroxymandelaldehyde + NADH + H+ <=> 3,4-Dihydroxyphenylethyleneglycol + NAD  (cytosol)
   Genes: gvh:HMPREF9231_0240

2. 5-Oxopent-3-ene-1,2,5-tricarboxylate carboxy-lyase, EC 4.1.1.68
   5-Carboxy-2-oxohept-3-enedioate + H+ => 2-Hydroxyhepta-2,4-dienedioate + CO2  (cytosol)
   Genes: aad:TC41_0457

3. rxn02885, EC 5.3.2.M1, 5.3.3.-
   2-Oxohept-3-enedioate <=> 2-Hydroxyhepta-2,4-dienedioate  (cytosol)
   Genes: aad:TC41_0457

4. 3,4-Dihydroxy-L-Phenylalanine:Oxygen 4,5-Oxidoreductase (Recyclizing), EC 1.13.11.-, 1.13.11.29
   L-Dopa + O2 => 4-(L-Alanin-3-yl)-2-hydroxy-cis,cis-muconate 6-semialdehyde + H+  (cytosol)
   Genes: mtv:RVBD_0781

5. 3-(4-Hydroxyphenyl)pyruvate keto-enol-isomerase, EC 5.3.2.1
   p-hydroxyphenylpyruvate => 4-Hydroxy-enol-phenylpyruvate  (cytosol)
   Genes: sye:Syncc9902_1470